ModelinRefCondition_e4p (SystemsBioinformatics/cbmpy): Riboflavin metabolism
Organism: an organism or community that the file does not name
3 reactions.
The model file names no subsystems; reactions are grouped by the subsystem or pathway that their identifiers have in BiGG, VMH, KEGG or MetaCyc, so a group may be only a fragment of its pathway.

reaction | equation | compartment | EC | gene rule | PMID
ACP1_FMN: acid phosphatase (FMN) | H2O + FMN => Phosphate + Riboflavin | cytosol | 3.1.3.102, 3.1.3.2 | - | -
GTPCII: GTP cyclohydrolase II | 3 H2O + GTP => 2 H+ + Diphosphate + Formate + 2,5-Diamino-6-hydroxy-4-(5'-phosphoribosylamino)-pyrimidine | cytosol | - | - | -
DHPPDA: diaminohydroxyphosphoribosylaminopyrimidine deaminase | H+ + H2O + 2,5-Diamino-6-hydroxy-4-(5'-phosphoribosylamino)-pyrimidine => Ammonium + 5-Amino-6-(5'-phosphoribosylamino)uracil | cytosol | - | - | -